One subsystem of Path2Models BMID000000141985, a genome-scale metabolic model of Actinobacillus pleuropneumoniae serotype 3 (strain JL03): 2 reactions and 1 gene.
The model assigns no subsystems; reactions are grouped by the KEGG pathway of their KEGG reaction, so a group may be only a fragment of its pathway. Arrows are two-way because the pipeline did not curate directions.

reaction | equation | compartment | EC | gene rule | PMID
(N-Acetylneuraminyl)-galactosylglucosylceramide N-acetylgalactosaminyltransferase | H(+) + UDP + beta-D-GalNAc-(1->4)-[alpha-Neu5Ac-(2->3)]-beta-D-Gal-(1->4)-beta-D-Glc-(1<->1')-Cer ⇌ UDP-N-acetyl-alpha-D-galactosamine + alpha-N-acetylneuraminyl-(2->3)-alpha-D-galactosyl-(1->4)-beta-D-glucosyl-(1<->1)-ceramide | intracellular | 2.4.1.165, 2.4.1.92 | APJL_1110 | -
N-Acetyl-D-galactosaminyl-(N-acetylneuraminyl)-D-galactosyl-D- glucosylceramide N-acetylhexosaminohydrolase | H2O + beta-D-GalNAc-(1->4)-[alpha-Neu5Ac-(2->3)]-beta-D-Gal-(1->4)-beta-D-Glc-(1<->1')-Cer ⇌ N-acetyl-D-galactosamine + alpha-N-acetylneuraminyl-(2->3)-alpha-D-galactosyl-(1->4)-beta-D-glucosyl-(1<->1)-ceramide | intracellular | 3.2.1.52 | APJL_1110 | -

Subsystem: Glycosphingolipid biosynthesis - ganglio series